Geraniol degradation in Bacillus thuringiensis serovar thuringiensis str. IS5056
Subsystem of Path2Models BMID000000142740, a genome-scale metabolic model of Bacillus thuringiensis serovar thuringiensis str. IS5056. It holds 1 reaction and 1 gene.
The model assigns no subsystems; reactions are grouped by the KEGG pathway of their KEGG reaction, so a group may be only a fragment of its pathway. Arrows are two-way because the pipeline did not curate directions.

reaction | equation | compartment | EC | gene rule | PMID
MNXR56735_i: 3-hydroxy-3-(4-methylpent-3-en-1-yl)glutaryl-CoA acetate-lyase (7-methyl-3-oxooct-6-enoyl-CoA-forming) | 4 H(+) + acetate + 7-methyl-3-oxooct-6-enoyl-CoA OK <-> 4 H(+) + 3-hydroxy-3-(4-methylpent-3-en-1-yl)glutaryl-CoA(5-) | intracellular | 4.1.3.26, 4.1.3.4 | H175_ch2512 | -